Bacterial secretion system - Dehalobacter sp. DCA
KEGG pathway ded03070
Organism: Dehalobacter sp. DCA (Prokaryotes > Bacteria > Clostridia > Dehalobacter)
Projected from a reference pathway through KEGG orthologs, so not all of it need apply to this organism.
Class: Environmental Information Processing > Membrane transport

Genes:
  DHBDCA_p421: prepilin-type N-terminal cleavage/methylation domain protein [K02456]
  DHBDCA_p427: prepilin-type N-terminal cleavage/methylation domain protein [K02456]
  DHBDCA_p849: Protein-export membrane protein SecD / Protein-export membrane protein SecF [K03072]
  DHBDCA_p848: Protein-export membrane protein SecD / Protein-export membrane protein SecF [K03074]
  DHBDCA_p1901: Preprotein translocase subunit SecE [K03073]
  DHBDCA_p2819: Preprotein translocase subunit SecG [K03075]
  secY (DHBDCA_p1868): Preprotein translocase secY subunit [K03076]
  DHBDCA_p850: Preprotein translocase subunit YajC [K03210]
  DHBDCA_p530: Preprotein translocase subunit YidC [K03217]
  DHBDCA_p2977: Inner membrane protein translocase component YidC, short form OxaI-like protein [K03217]
  DHBDCA_p2854: Protein export cytoplasm protein SecA ATPase RNA helicase [K03070; EC 7.4.2.8]
  secA2 (DHBDCA_p2922): Protein export cytoplasm protein SecA ATPase RNA helicase [K03070; EC 7.4.2.8]
  DHBDCA_p2145: Signal recognition particle receptor protein FtsY (alpha subunit) [K03110]
  ffh (DHBDCA_p2139): Signal recognition particle, subunit Ffh SRP54 [K03106; EC 3.6.5.4]
  DHBDCA_p2346: Twin-arginine translocation protein TatA [K03116]
  DHBDCA_p1347: twin-arginine translocation protein, TatA/E family subunit [K03116]
  DHBDCA_p971: Twin-arginine translocation protein [K03116]
  DHBDCA_p974: Twin-arginine translocation protein [K03116]
  tatB (DHBDCA_p2343): Twin-arginine translocation protein [K03117]
  tatC (DHBDCA_p2344): Twin-arginine translocation protein TatC [K03118]
  tatC (DHBDCA_p975): Twin-arginine translocation protein TatC [K03118]
  DHBDCA_p1241: TRAG family protein [K03205; EC 7.4.2.8]
  DHBDCA_p1352: hypothetical protein [K03205; EC 7.4.2.8]
  DHBDCA_p90: hypothetical protein [K03205; EC 7.4.2.8]
  DHBDCA_p52: hypothetical protein [K03205; EC 7.4.2.8]
